Starch and sucrose metabolism in Bacteroides sp. An19 & An51A & An269 & An279 & CAG:702 (metagenomic species pangenome msp_0349)
Subsystem of Gut microbiome atlas model msp_0349, a genome-scale metabolic model of Bacteroides sp. An19 & An51A & An269 & An279 & CAG:702 (metagenomic species pangenome msp_0349). It holds 20 reactions.
The model file names no subsystems; reactions are grouped by the subsystem or pathway that their identifiers have in BiGG, VMH, KEGG or MetaCyc, so a group may be only a fragment of its pathway.

1. alpha,alpha-Trehalose glucohydrolase (rxn00007), EC 3.2.1.28
   H2O + TRHL => 2 D-Glucose  (cytosol)

2. Maltose:orthophosphate 1-beta-D-glucosyltransferase (rxn01132), EC 2.4.1.8
   Phosphate + H+ + Maltose <=> D-Glucose + beta-D-Glucose 1-phosphate  (cytosol)

3. Amylomaltase (maltotriose) (rxn08126), EC 2.4.1.25
   Maltose + Amylotriose <=> D-Glucose + Maltotetraose  (cytosol)

4. Amylomaltase (maltotetraose) (rxn08127), EC 2.4.1.25
   Maltose + Maltotetraose <=> D-Glucose + Maltopentaose  (cytosol)

5. Amylomaltase (maltopentaose) (rxn08128), EC 2.4.1.25
   Maltose + Maltopentaose <=> D-Glucose + Maltohexaose  (cytosol)

6. beta-D-Glucose 1-phosphate 1,6-phosphomutase (rxn01967), EC 5.4.2.6
   beta-D-Glucose 1-phosphate <=> beta-D-Glucose 6-phosphate  (cytosol)

7. beta-D-Glucoside glucohydrolase (rxn00020), EC 3.2.1.21
   H2O + CELB => 2 beta-D-Glucose  (cytosol)

8. 1,4-beta-D-Glucan glucohydrolase (rxn00222), EC 3.2.1.74, 3.2.1.21
   H2O + CELB => 2 D-Glucose  (cytosol)

9. UDPglucuronate 4-epimerase (rxn01008), EC 5.1.3.6
   UDPglucuronate <=> UDPgalacturonate  (cytosol)

10. Protein-N(pai)-phosphohistidine:sugar N(pai)-phosphotransferase (rxn05899), EC 2.7.1.69
   H+ + Sucrose + Protein N-pros-phosphohistidine => 6-Phosphosucrose + Protein histidine  (cytosol)

11. Dextrin 6-alpha-D-glucanohydrolase (rxn06094), EC 3.2.1.33
   H2O + Starch => D-Glucose + Amylose  (cytosol)

12. 1,4-alpha-D-Glucan:orthophosphate alpha-D-glucosyltransferase (rxn06096), EC 2.4.1.1
   Phosphate + H+ + Starch <=> Glucose-1-phosphate + Amylose  (cytosol)

13. ATP:alpha-D-glucose-1-phosphate adenyltransferase (rxn00695), EC 2.7.7.27
   ATP + Glucose-1-phosphate <=> PPi + ADPglucose  (cytosol)

14. CTP:D-glucose-1-phosphate cytidylyltransferase (rxn00702), EC 2.7.7.33
   CTP + Glucose-1-phosphate <=> PPi + CDP-glucose  (cytosol)

15. Cyclomaltodextrin dextrin-hydrolase (decyclizing) (rxn06316), EC 3.2.1.54
   H2O + Cyclomaltodextrin => Maltodextrin  (cytosol)

16. D-Glucoside glucohydrolase (rxn06403), EC 3.2.1.21
   H2O + D-Glucoside => D-Glucose + ROH  (cytosol)

17. rxn11965, EC 2.7.1.69
   H+ + TRHL + Protein N-pros-phosphohistidine => Trehalose 6-phosphate + Protein histidine  (cytosol)

18. 1,4-alpha-D-Glucan maltohydrolase (rxn06097), EC 3.2.1.2
   Starch => 4 D-Glucose + Maltose  (cytosol)

19. alpha-D-Glucoside glucohydrolase (rxn00022), EC 3.2.1.20
   H2O + Maltose => 2 D-Glucose  (cytosol)

20. Protein-N(pai)-phosphohistidine:sugar N(pai)-phosphotransferase (rxn06592), EC 2.7.1.69
   H+ + Maltose + Protein N-pros-phosphohistidine => maltose-6-phosphate + Protein histidine  (cytosol)